AGORA2 Shigella flexneri K 218: Transport, periplasmatic (part 1 of 5)
Organism: Shigella flexneri K 218
1046 reactions.

1. 1-hydroxy S-ibuprofen-glucuronide diffusion extracellular to periplasm
   1-hydroxy S-ibuprofen-glucuronide [extracellular space] <-> 1-hydroxy S-ibuprofen-glucuronide [periplasm]

2. Glucuronate transport in via proton symport (in),1-hydroxy S-ibuprofen-glucuronide, periplasmatic
   1-hydroxy S-ibuprofen-glucuronide [periplasm] + H+ [periplasm] -> 1-hydroxy S-ibuprofen-glucuronide [cytosol] + H+ [cytosol]

3. beta-glucuronidase reaction product export,1-hydroxy S-ibuprofen, periplasmatic
   1-hydroxy S-ibuprofen [cytosol] -> 1-hydroxy S-ibuprofen [periplasm]

4. 1-hydroxy S-ibuprofen diffusion extracellular to periplasm
   1-hydroxy S-ibuprofen [extracellular space] <-> 1-hydroxy S-ibuprofen [periplasm]

5. 1-OH-midazolam-glucuronide diffusion extracellular to periplasm
   1-OH-midazolam-glucuronide [extracellular space] <-> 1-OH-midazolam-glucuronide [periplasm]

6. Glucuronate transport in via proton symport 1-OH-midazolam-glucuronide, periplasmatic
   1-OH-midazolam-glucuronide [periplasm] + H+ [periplasm] -> 1-OH-midazolam-glucuronide [cytosol] + H+ [cytosol]

7. beta-glucuronidase reaction product export 1-OH-midazolam, periplasmatic
   1-OH-midazolam [cytosol] -> 1-OH-midazolam [periplasm]

8. 1-OH-midazolam diffusion extracellular to periplasm
   1-OH-midazolam [extracellular space] <-> 1-OH-midazolam [periplasm]

9. 2-Dehydro-3-deoxy-D-gluconate diffusion extracellular to periplasm
   2-Dehydro-3-deoxy-D-gluconate [extracellular space] <-> 2-Dehydro-3-deoxy-D-gluconate [periplasm]

10. 2-dehydro-3-deoxy-D-gluconate transport via proton symport, reversible, periplasmatic
   2-Dehydro-3-deoxy-D-gluconate [periplasm] + H+ [periplasm] <-> 2-Dehydro-3-deoxy-D-gluconate [cytosol] + H+ [cytosol]

11. 2-Demethylmenaquinone 8 diffusion extracellular to periplasm
   2-Demethylmenaquinone 8 [extracellular space] <-> 2-Demethylmenaquinone 8 [periplasm]

12. 2-Demethylmenaquinone 8 uptake via ABC transporter, periplasmatic
   2-Demethylmenaquinone 8 [periplasm] + ATP [cytosol] + H2O [cytosol] -> 2-Demethylmenaquinone 8 [cytosol] + ADP [cytosol] + H+ [cytosol] + phosphate [cytosol]

13. 2-hydroxy-atorvastatin-acyl-glucuronide diffusion extracellular to periplasm
   2-hydroxy-atorvastatin-acyl-glucuronide [extracellular space] <-> 2-hydroxy-atorvastatin-acyl-glucuronide [periplasm]

14. Glucuronate transport in via proton symport 2-hydroxy-atorvastatin-acyl-glucuronide, periplasmatic
   2-hydroxy-atorvastatin-acyl-glucuronide [periplasm] + H+ [periplasm] -> 2-hydroxy-atorvastatin-acyl-glucuronide [cytosol] + H+ [cytosol]

15. beta-glucuronidase reaction product export 2-hydroxy-atorvastatin-acid / ortho-hydroxy-atorvastatin acid, periplasmatic
   2-hydroxy-atorvastatin-acid / ortho-hydroxy-atorvastatin acid [cytosol] -> 2-hydroxy-atorvastatin-acid / ortho-hydroxy-atorvastatin acid [periplasm]

16. 2-hydroxy-atorvastatin-acid / ortho-hydroxy-atorvastatin acid diffusion extracellular to periplasm
   2-hydroxy-atorvastatin-acid / ortho-hydroxy-atorvastatin acid [extracellular space] <-> 2-hydroxy-atorvastatin-acid / ortho-hydroxy-atorvastatin acid [periplasm]

17. 2-hydroxy-atorvastatin-lactone-glucuronide diffusion extracellular to periplasm
   2-hydroxy-atorvastatin-lactone-glucuronide [extracellular space] <-> 2-hydroxy-atorvastatin-lactone-glucuronide [periplasm]

18. Glucuronate transport in via proton symport 2-hydroxy-atorvastatin-lactone-glucuronide, periplasmatic
   2-hydroxy-atorvastatin-lactone-glucuronide [periplasm] + H+ [periplasm] -> 2-hydroxy-atorvastatin-lactone-glucuronide [cytosol] + H+ [cytosol]

19. beta-glucuronidase reaction product export 2-hydroxy-atorvastatin-lactone / ortho-hydroxy-atorvastatin lactone, periplasmatic
   2-hydroxy-atorvastatin-lactone / ortho-hydroxy-atorvastatin lactone [cytosol] -> 2-hydroxy-atorvastatin-lactone / ortho-hydroxy-atorvastatin lactone [periplasm]

20. 2-hydroxy-atorvastatin-lactone / ortho-hydroxy-atorvastatin lactone diffusion extracellular to periplasm
   2-hydroxy-atorvastatin-lactone / ortho-hydroxy-atorvastatin lactone [extracellular space] <-> 2-hydroxy-atorvastatin-lactone / ortho-hydroxy-atorvastatin lactone [periplasm]

21. 2-hydroxy S-ibuprofen-glucuronide diffusion extracellular to periplasm
   2-hydroxy S-ibuprofen-glucuronide [extracellular space] <-> 2-hydroxy S-ibuprofen-glucuronide [periplasm]

22. Glucuronate transport in via proton symport (in),2-hydroxy S-ibuprofen-glucuronide, periplasmatic
   2-hydroxy S-ibuprofen-glucuronide [periplasm] + H+ [periplasm] -> 2-hydroxy S-ibuprofen-glucuronide [cytosol] + H+ [cytosol]

23. beta-glucuronidase reaction product export,2-hydroxy-S-ibuprofen, periplasmatic
   2-hydroxy-S-ibuprofen [cytosol] -> 2-hydroxy-S-ibuprofen [periplasm]

24. 2-hydroxy-S-ibuprofen diffusion extracellular to periplasm
   2-hydroxy-S-ibuprofen [extracellular space] <-> 2-hydroxy-S-ibuprofen [periplasm]

25. 2-Hydroxyphenylacetate diffusion extracellular to periplasm
   2-Hydroxyphenylacetate [extracellular space] <-> 2-Hydroxyphenylacetate [periplasm]

26. 2-Hydroxyphenylacetate transport in via proton symport reversible, periplasmatic
   2-Hydroxyphenylacetate [periplasm] + H+ [periplasm] <-> 2-Hydroxyphenylacetate [cytosol] + H+ [cytosol]

27. 2-Hydroxy Carbamazepine Glucuronide diffusion extracellular to periplasm
   2-Hydroxy Carbamazepine Glucuronide [extracellular space] <-> 2-Hydroxy Carbamazepine Glucuronide [periplasm]

28. Glucuronate transport in via proton symport 2-Hydroxy Carbamazepine Glucuronide, periplasmatic
   2-Hydroxy Carbamazepine Glucuronide [periplasm] + H+ [periplasm] -> 2-Hydroxy Carbamazepine Glucuronide [cytosol] + H+ [cytosol]

29. beta-glucuronidase reaction product export 2-Hydroxycarbamazepine, periplasmatic
   2-Hydroxycarbamazepine [cytosol] -> 2-Hydroxycarbamazepine [periplasm]

30. 2-Hydroxycarbamazepine diffusion extracellular to periplasm
   2-Hydroxycarbamazepine [extracellular space] <-> 2-Hydroxycarbamazepine [periplasm]

31. 2-Hydroxymetronidazole Glucuronide diffusion extracellular to periplasm
   2-Hydroxymetronidazole Glucuronide [extracellular space] <-> 2-Hydroxymetronidazole Glucuronide [periplasm]

32. Glucuronate transport in via proton symport 2-Hydroxymetronidazole Glucuronide, periplasmatic
   2-Hydroxymetronidazole Glucuronide [periplasm] + H+ [periplasm] -> 2-Hydroxymetronidazole Glucuronide [cytosol] + H+ [cytosol]

33. beta-glucuronidase reaction product export 2-Hydroxymetronidazole, periplasmatic
   2-Hydroxymetronidazole [cytosol] -> 2-Hydroxymetronidazole [periplasm]

34. 2-Hydroxymetronidazole diffusion extracellular to periplasm
   2-Hydroxymetronidazole [extracellular space] <-> 2-Hydroxymetronidazole [periplasm]

35. (3,4-dihydroxyphenyl)acetate diffusion extracellular to periplasm
   (3,4-dihydroxyphenyl)acetate [extracellular space] <-> (3,4-dihydroxyphenyl)acetate [periplasm]

36. (3,4-dihydroxyphenyl)acetate transport in via proton symport reversible, periplasmatic
   (3,4-dihydroxyphenyl)acetate [periplasm] + H+ [periplasm] <-> (3,4-dihydroxyphenyl)acetate [cytosol] + H+ [cytosol]

37. L-dopa diffusion extracellular to periplasm
   L-dopa [extracellular space] <-> L-dopa [periplasm]

38. L-Dopa/Dopamine antiport, periplasmatic
   L-dopa [periplasm] + Dopamine [cytosol] <-> L-dopa [cytosol] + Dopamine [periplasm]

39. Dopamine diffusion extracellular to periplasm
   Dopamine [extracellular space] <-> Dopamine [periplasm]

40. 3-hydroxy S-ibuprofen-glucuronide diffusion extracellular to periplasm
   3-hydroxy S-ibuprofen-glucuronide [extracellular space] <-> 3-hydroxy S-ibuprofen-glucuronide [periplasm]

41. Glucuronate transport in via proton symport (in),3-hydroxy S-ibuprofen-glucuronide, periplasmatic
   3-hydroxy S-ibuprofen-glucuronide [periplasm] + H+ [periplasm] -> 3-hydroxy S-ibuprofen-glucuronide [cytosol] + H+ [cytosol]

42. beta-glucuronidase reaction product export,3-hydroxy S-ibuprofen, periplasmatic
   3-hydroxy S-ibuprofen [cytosol] -> 3-hydroxy S-ibuprofen [periplasm]

43. 3-hydroxy S-ibuprofen diffusion extracellular to periplasm
   3-hydroxy S-ibuprofen [extracellular space] <-> 3-hydroxy S-ibuprofen [periplasm]

44. beta-glucuronidase reaction product export 3-methoxy-acetaminophen, periplasmatic
   3-methoxy-acetaminophen [cytosol] -> 3-methoxy-acetaminophen [periplasm]

45. 3-methoxy-acetaminophen diffusion extracellular to periplasm
   3-methoxy-acetaminophen [extracellular space] <-> 3-methoxy-acetaminophen [periplasm]

46. 3-Hydroxy Carbamazepine Glucuronide diffusion extracellular to periplasm
   3-Hydroxy Carbamazepine Glucuronide [extracellular space] <-> 3-Hydroxy Carbamazepine Glucuronide [periplasm]

47. Glucuronate transport in via proton symport 3-Hydroxy Carbamazepine Glucuronide, periplasmatic
   3-Hydroxy Carbamazepine Glucuronide [periplasm] + H+ [periplasm] -> 3-Hydroxy Carbamazepine Glucuronide [cytosol] + H+ [cytosol]

48. beta-glucuronidase reaction product export 3-Hydroxycarbamazepine, periplasmatic
   3-Hydroxycarbamazepine [cytosol] -> 3-Hydroxycarbamazepine [periplasm]

49. 3-Hydroxycarbamazepine diffusion extracellular to periplasm
   3-Hydroxycarbamazepine [extracellular space] <-> 3-Hydroxycarbamazepine [periplasm]

50. 3-Hydroxydesloratadine Glucuronide diffusion extracellular to periplasm
   3-Hydroxydesloratadine Glucuronide [extracellular space] <-> 3-Hydroxydesloratadine Glucuronide [periplasm]

51. Glucuronate transport in via proton symport 3-Hydroxydesloratadine Glucuronide, periplasmatic
   3-Hydroxydesloratadine Glucuronide [periplasm] + H+ [periplasm] -> 3-Hydroxydesloratadine Glucuronide [cytosol] + H+ [cytosol]

52. beta-glucuronidase reaction product export 3-Hydroxydesloratadine, periplasmatic
   3-Hydroxydesloratadine [cytosol] -> 3-Hydroxydesloratadine [periplasm]

53. 3-Hydroxydesloratadine diffusion extracellular to periplasm
   3-Hydroxydesloratadine [extracellular space] <-> 3-Hydroxydesloratadine [periplasm]

54. 3-Hydroxy N-Desethylamiodarone Glucuronide (3-Hydroxy_MDEA_Glc) (M15) diffusion extracellular to periplasm
   3-Hydroxy N-Desethylamiodarone Glucuronide (3-Hydroxy_MDEA_Glc) (M15) [extracellular space] <-> 3-Hydroxy N-Desethylamiodarone Glucuronide (3-Hydroxy_MDEA_Glc) (M15) [periplasm]

55. Glucuronate transport in via proton symport 3-Hydroxy N-Desethylamiodarone Glucuronide (3-Hydroxy_MDEA_Glc) (M15), periplasmatic
   3-Hydroxy N-Desethylamiodarone Glucuronide (3-Hydroxy_MDEA_Glc) (M15) [periplasm] + H+ [periplasm] -> 3-Hydroxy N-Desethylamiodarone Glucuronide (3-Hydroxy_MDEA_Glc) (M15) [cytosol] + H+ [cytosol]

56. beta-glucuronidase reaction product export 3-Hydroxy N-Desethylamiodarone (3-Hydroxy_MDEA) (M8), periplasmatic
   3-Hydroxy N-Desethylamiodarone (3-Hydroxy_MDEA) (M8) [cytosol] -> 3-Hydroxy N-Desethylamiodarone (3-Hydroxy_MDEA) (M8) [periplasm]

57. 3-Hydroxy N-Desethylamiodarone (3-Hydroxy_MDEA) (M8) diffusion extracellular to periplasm
   3-Hydroxy N-Desethylamiodarone (3-Hydroxy_MDEA) (M8) [extracellular space] <-> 3-Hydroxy N-Desethylamiodarone (3-Hydroxy_MDEA) (M8) [periplasm]

58. 3-Hydroxymorphinan O-Glucuronide diffusion extracellular to periplasm
   3-Hydroxymorphinan O-Glucuronide [extracellular space] <-> 3-Hydroxymorphinan O-Glucuronide [periplasm]

59. Glucuronate transport in via proton symport 3-Hydroxymorphinan O-Glucuronide, periplasmatic
   3-Hydroxymorphinan O-Glucuronide [periplasm] + H+ [periplasm] -> 3-Hydroxymorphinan O-Glucuronide [cytosol] + H+ [cytosol]

60. beta-glucuronidase reaction product export 3-Hydroxymorphinan, periplasmatic
   3-Hydroxymorphinan [cytosol] -> 3-Hydroxymorphinan [periplasm]

61. 3-Hydroxymorphinan diffusion extracellular to periplasm
   3-Hydroxymorphinan [extracellular space] <-> 3-Hydroxymorphinan [periplasm]

62. 4-Aminobutanoate diffusion extracellular to periplasm
   4-Aminobutanoate [extracellular space] <-> 4-Aminobutanoate [periplasm]

63. 4-aminobutyrate reversible transport in via proton symport, irreversible, periplasmatic
   4-Aminobutanoate [periplasm] + H+ [periplasm] -> 4-Aminobutanoate [cytosol] + H+ [cytosol]

64. 4-aminobutyrate/glutamate antiport, periplasmatic
   4-Aminobutanoate [cytosol] + L-glutamate [periplasm] <-> 4-Aminobutanoate [periplasm] + L-glutamate [cytosol]

65. 4-Dehydroxytempol 1-O-Glucuronide diffusion extracellular to periplasm
   4-Dehydroxytempol 1-O-Glucuronide [extracellular space] <-> 4-Dehydroxytempol 1-O-Glucuronide [periplasm]

66. Glucuronate transport in via proton symport 4-Dehydroxytempol 1-O-Glucuronide, periplasmatic
   4-Dehydroxytempol 1-O-Glucuronide [periplasm] + H+ [periplasm] -> 4-Dehydroxytempol 1-O-Glucuronide [cytosol] + H+ [cytosol]

67. beta-glucuronidase reaction product export 4-Dehydroxytempol, periplasmatic
   4-Dehydroxytempol [cytosol] -> 4-Dehydroxytempol [periplasm]

68. 4-Dehydroxytempol diffusion extracellular to periplasm
   4-Dehydroxytempol [extracellular space] <-> 4-Dehydroxytempol [periplasm]

69. 4-OH-midazolam-glucuronide diffusion extracellular to periplasm
   4-OH-midazolam-glucuronide [extracellular space] <-> 4-OH-midazolam-glucuronide [periplasm]

70. Glucuronate transport in via proton symport 4-OH-midazolam-glucuronide, periplasmatic
   4-OH-midazolam-glucuronide [periplasm] + H+ [periplasm] -> 4-OH-midazolam-glucuronide [cytosol] + H+ [cytosol]

71. beta-glucuronidase reaction product export 4-OH-midazolam, periplasmatic
   4-OH-midazolam [cytosol] -> 4-OH-midazolam [periplasm]

72. 4-OH-midazolam diffusion extracellular to periplasm
   4-OH-midazolam [extracellular space] <-> 4-OH-midazolam [periplasm]

73. 4-Hydroxydiclofenac Glucuronide diffusion extracellular to periplasm
   4-Hydroxydiclofenac Glucuronide [extracellular space] <-> 4-Hydroxydiclofenac Glucuronide [periplasm]

74. Glucuronate transport in via proton symport 4-Hydroxydiclofenac Glucuronide, periplasmatic
   4-Hydroxydiclofenac Glucuronide [periplasm] + H+ [periplasm] -> 4-Hydroxydiclofenac Glucuronide [cytosol] + H+ [cytosol]

75. beta-glucuronidase reaction product export 4-Hydroxydiclofenac, periplasmatic
   4-Hydroxydiclofenac [cytosol] -> 4-Hydroxydiclofenac [periplasm]

76. 4-Hydroxydiclofenac diffusion extracellular to periplasm
   4-Hydroxydiclofenac [extracellular space] <-> 4-Hydroxydiclofenac [periplasm]

77. 4-Hydroxybenzyl Ketoprofen Glucuronide diffusion extracellular to periplasm
   4-Hydroxybenzyl Ketoprofen Glucuronide [extracellular space] <-> 4-Hydroxybenzyl Ketoprofen Glucuronide [periplasm]

78. Glucuronate transport in via proton symport 4-Hydroxybenzyl Ketoprofen Glucuronide, periplasmatic
   4-Hydroxybenzyl Ketoprofen Glucuronide [periplasm] + H+ [periplasm] -> 4-Hydroxybenzyl Ketoprofen Glucuronide [cytosol] + H+ [cytosol]

79. beta-glucuronidase reaction product export 4-Hydroxybenzyl Ketoprofen, periplasmatic
   4-Hydroxybenzyl Ketoprofen [cytosol] -> 4-Hydroxybenzyl Ketoprofen [periplasm]

80. 4-Hydroxybenzyl Ketoprofen diffusion extracellular to periplasm
   4-Hydroxybenzyl Ketoprofen [extracellular space] <-> 4-Hydroxybenzyl Ketoprofen [periplasm]

81. 4-Hydroxy Levamisole Glucuronide diffusion extracellular to periplasm
   4-Hydroxy Levamisole Glucuronide [extracellular space] <-> 4-Hydroxy Levamisole Glucuronide [periplasm]

82. Glucuronate transport in via proton symport 4-Hydroxy Levamisole Glucuronide, periplasmatic
   4-Hydroxy Levamisole Glucuronide [periplasm] + H+ [periplasm] -> 4-Hydroxy Levamisole Glucuronide [cytosol] + H+ [cytosol]

83. beta-glucuronidase reaction product export 4-Hydroxy Levamisole (M1), periplasmatic
   4-Hydroxy Levamisole (M1) [cytosol] -> 4-Hydroxy Levamisole (M1) [periplasm]

84. 4-Hydroxy Levamisole (M1) diffusion extracellular to periplasm
   4-Hydroxy Levamisole (M1) [extracellular space] <-> 4-Hydroxy Levamisole (M1) [periplasm]

85. 4-Hydroxymethamphetamine Glucuronide diffusion extracellular to periplasm
   4-Hydroxymethamphetamine Glucuronide [extracellular space] <-> 4-Hydroxymethamphetamine Glucuronide [periplasm]

86. Glucuronate transport in via proton symport 4-Hydroxymethamphetamine Glucuronide, periplasmatic
   4-Hydroxymethamphetamine Glucuronide [periplasm] + H+ [periplasm] -> 4-Hydroxymethamphetamine Glucuronide [cytosol] + H+ [cytosol]

87. beta-glucuronidase reaction product export 4-Hydroxymethamphetamine, periplasmatic
   4-Hydroxymethamphetamine [cytosol] -> 4-Hydroxymethamphetamine [periplasm]

88. 4-Hydroxymethamphetamine diffusion extracellular to periplasm
   4-Hydroxymethamphetamine [extracellular space] <-> 4-Hydroxymethamphetamine [periplasm]

89. 4-Hydroxypropranolol Glucuronide diffusion extracellular to periplasm
   4-Hydroxypropranolol Glucuronide [extracellular space] <-> 4-Hydroxypropranolol Glucuronide [periplasm]

90. Glucuronate transport in via proton symport 4-Hydroxypropranolol Glucuronide, periplasmatic
   4-Hydroxypropranolol Glucuronide [periplasm] + H+ [periplasm] -> 4-Hydroxypropranolol Glucuronide [cytosol] + H+ [cytosol]

91. beta-glucuronidase reaction product export 4-Hydroxypropanolol, periplasmatic
   4-Hydroxypropanolol [cytosol] -> 4-Hydroxypropanolol [periplasm]

92. 4-Hydroxypropanolol diffusion extracellular to periplasm
   4-Hydroxypropanolol [extracellular space] <-> 4-Hydroxypropanolol [periplasm]

93. 4-Hydroxy Triazolam Glucuronide diffusion extracellular to periplasm
   4-Hydroxy Triazolam Glucuronide [extracellular space] <-> 4-Hydroxy Triazolam Glucuronide [periplasm]

94. Glucuronate transport in via proton symport 4-Hydroxy Triazolam Glucuronide, periplasmatic
   4-Hydroxy Triazolam Glucuronide [periplasm] + H+ [periplasm] -> 4-Hydroxy Triazolam Glucuronide [cytosol] + H+ [cytosol]

95. beta-glucuronidase reaction product export 4-Hydroxytriazolam, periplasmatic
   4-Hydroxytriazolam [cytosol] -> 4-Hydroxytriazolam [periplasm]

96. 4-Hydroxytriazolam diffusion extracellular to periplasm
   4-Hydroxytriazolam [extracellular space] <-> 4-Hydroxytriazolam [periplasm]

97. 4-Hydroxyvoriconazole Glucuronide diffusion extracellular to periplasm
   4-Hydroxyvoriconazole Glucuronide [extracellular space] <-> 4-Hydroxyvoriconazole Glucuronide [periplasm]

98. Glucuronate transport in via proton symport 4-Hydroxyvoriconazole Glucuronide, periplasmatic
   4-Hydroxyvoriconazole Glucuronide [periplasm] + H+ [periplasm] -> 4-Hydroxyvoriconazole Glucuronide [cytosol] + H+ [cytosol]

99. beta-glucuronidase reaction product export 4-Hydroxyvoriconazole, periplasmatic
   4-Hydroxyvoriconazole [cytosol] -> 4-Hydroxyvoriconazole [periplasm]

100. 4-Hydroxyvoriconazole diffusion extracellular to periplasm
   4-Hydroxyvoriconazole [extracellular space] <-> 4-Hydroxyvoriconazole [periplasm]

101. 5-Fluorouracil diffusion extracellular to periplasm
   5-Fluorouracil [extracellular space] <-> 5-Fluorouracil [periplasm]

102. 5-Fluorouracil transport via Faciliated Diffusion, periplasmatic
   5-Fluorouracil [periplasm] <-> 5-Fluorouracil [cytosol]

103. 5-hydroxy-fluvastatin-glucuronide diffusion extracellular to periplasm
   5-hydroxy-fluvastatin-glucuronide [extracellular space] <-> 5-hydroxy-fluvastatin-glucuronide [periplasm]

104. Glucuronate transport in via proton symport 5-hydroxy-fluvastatin-glucuronide, periplasmatic
   5-hydroxy-fluvastatin-glucuronide [periplasm] + H+ [periplasm] -> 5-hydroxy-fluvastatin-glucuronide [cytosol] + H+ [cytosol]

105. beta-glucuronidase reaction product export 5-hydroxy-fluvastatin, periplasmatic
   5-hydroxy-fluvastatin [cytosol] -> 5-hydroxy-fluvastatin [periplasm]

106. 5-hydroxy-fluvastatin diffusion extracellular to periplasm
   5-hydroxy-fluvastatin [extracellular space] <-> 5-hydroxy-fluvastatin [periplasm]

107. 5-Hydroxy-Sulfapyridine-O-Glucuronide diffusion extracellular to periplasm
   5-Hydroxy-Sulfapyridine-O-Glucuronide [extracellular space] <-> 5-Hydroxy-Sulfapyridine-O-Glucuronide [periplasm]

108. Glucuronate transport in via proton symport 5-Hydroxy-Sulfapyridine-O-Glucuronide, periplasmatic
   5-Hydroxy-Sulfapyridine-O-Glucuronide [periplasm] + H+ [periplasm] -> 5-Hydroxy-Sulfapyridine-O-Glucuronide [cytosol] + H+ [cytosol]

109. beta-glucuronidase reaction product export 5-Hydroxy-Sulfapyridine, periplasmatic
   5-Hydroxy-Sulfapyridine [cytosol] -> 5-Hydroxy-Sulfapyridine [periplasm]

110. 5-Hydroxy-Sulfapyridine diffusion extracellular to periplasm
   5-Hydroxy-Sulfapyridine [extracellular space] <-> 5-Hydroxy-Sulfapyridine [periplasm]

111. 6-beta-OH-gliclazide-glucuronide diffusion extracellular to periplasm
   6-beta-OH-gliclazide-glucuronide [extracellular space] <-> 6-beta-OH-gliclazide-glucuronide [periplasm]

112. Glucuronate transport in via proton symport 6-beta-OH-gliclazide-glucuronide, periplasmatic
   6-beta-OH-gliclazide-glucuronide [periplasm] + H+ [periplasm] -> 6-beta-OH-gliclazide-glucuronide [cytosol] + H+ [cytosol]

113. beta-glucuronidase reaction product export 6-beta-OH-gliclazide, periplasmatic
   6-beta-OH-gliclazide [cytosol] -> 6-beta-OH-gliclazide [periplasm]

114. 6-beta-OH-gliclazide diffusion extracellular to periplasm
   6-beta-OH-gliclazide [extracellular space] <-> 6-beta-OH-gliclazide [periplasm]

115. 6-hydroxy-fluvastatin-glucuronide diffusion extracellular to periplasm
   6-hydroxy-fluvastatin-glucuronide [extracellular space] <-> 6-hydroxy-fluvastatin-glucuronide [periplasm]

116. Glucuronate transport in via proton symport 6-hydroxy-fluvastatin-glucuronide, periplasmatic
   6-hydroxy-fluvastatin-glucuronide [periplasm] + H+ [periplasm] -> 6-hydroxy-fluvastatin-glucuronide [cytosol] + H+ [cytosol]

117. beta-glucuronidase reaction product export 6-hydroxy-fluvastatin, periplasmatic
   6-hydroxy-fluvastatin [cytosol] -> 6-hydroxy-fluvastatin [periplasm]

118. 6-hydroxy-fluvastatin diffusion extracellular to periplasm
   6-hydroxy-fluvastatin [extracellular space] <-> 6-hydroxy-fluvastatin [periplasm]

119. 7-Aminoclonazepam diffusion extracellular to periplasm
   7-Aminoclonazepam [extracellular space] <-> 7-Aminoclonazepam [periplasm]

120. 7-beta-OH-gliclazide-glucuronide diffusion extracellular to periplasm
   7-beta-OH-gliclazide-glucuronide [extracellular space] <-> 7-beta-OH-gliclazide-glucuronide [periplasm]

121. Glucuronate transport in via proton symport (in),7-beta-OH-gliclazide-glucuronide, periplasmatic
   7-beta-OH-gliclazide-glucuronide [periplasm] + H+ [periplasm] -> 7-beta-OH-gliclazide-glucuronide [cytosol] + H+ [cytosol]

122. beta-glucuronidase reaction product export,7-beta-OH-gliclazide, periplasmatic
   7-beta-OH-gliclazide [cytosol] -> 7-beta-OH-gliclazide [periplasm]

123. 7-beta-OH-gliclazide diffusion extracellular to periplasm
   7-beta-OH-gliclazide [extracellular space] <-> 7-beta-OH-gliclazide [periplasm]

124. 7-hydroxy-Efavirenz Glucuronide diffusion extracellular to periplasm
   7-hydroxy-Efavirenz Glucuronide [extracellular space] <-> 7-hydroxy-Efavirenz Glucuronide [periplasm]

125. Glucuronate transport in via proton symport 7-hydroxy-Efavirenz Glucuronide, periplasmatic
   7-hydroxy-Efavirenz Glucuronide [periplasm] + H+ [periplasm] -> 7-hydroxy-Efavirenz Glucuronide [cytosol] + H+ [cytosol]

126. beta-glucuronidase reaction product export 7-hydroxy-Efavirenz, periplasmatic
   7-hydroxy-Efavirenz [cytosol] -> 7-hydroxy-Efavirenz [periplasm]

127. 7-hydroxy-Efavirenz diffusion extracellular to periplasm
   7-hydroxy-Efavirenz [extracellular space] <-> 7-hydroxy-Efavirenz [periplasm]

128. 8,14-Dihydroxyefavirenz Glucuronide diffusion extracellular to periplasm
   8,14-Dihydroxyefavirenz Glucuronide [extracellular space] <-> 8,14-Dihydroxyefavirenz Glucuronide [periplasm]

129. Glucuronate transport in via proton symport 8 14-Dihydroxyefavirenz Glucuronide, periplasmatic
   8,14-Dihydroxyefavirenz Glucuronide [periplasm] + H+ [periplasm] -> 8,14-Dihydroxyefavirenz Glucuronide [cytosol] + H+ [cytosol]

130. beta-glucuronidase reaction product export 8 14-Dihydroxyefavirenz, periplasmatic
   8,14-Dihydroxyefavirenz [cytosol] -> 8,14-Dihydroxyefavirenz [periplasm]

131. 8,14-Dihydroxyefavirenz diffusion extracellular to periplasm
   8,14-Dihydroxyefavirenz [extracellular space] <-> 8,14-Dihydroxyefavirenz [periplasm]

132. 8-hydroxy-Efavirenz Glucuronide diffusion extracellular to periplasm
   8-hydroxy-Efavirenz Glucuronide [extracellular space] <-> 8-hydroxy-Efavirenz Glucuronide [periplasm]

133. Glucuronate transport in via proton symport 8-hydroxy-Efavirenz Glucuronide, periplasmatic
   8-hydroxy-Efavirenz Glucuronide [periplasm] + H+ [periplasm] -> 8-hydroxy-Efavirenz Glucuronide [cytosol] + H+ [cytosol]

134. beta-glucuronidase reaction product export 8-hydroxy-Efavirenz, periplasmatic
   8-hydroxy-Efavirenz [cytosol] -> 8-hydroxy-Efavirenz [periplasm]

135. 8-hydroxy-Efavirenz diffusion extracellular to periplasm
   8-hydroxy-Efavirenz [extracellular space] <-> 8-hydroxy-Efavirenz [periplasm]

136. acetaldehyde diffusion extracellular to periplasm
   Acetaldehyde [extracellular space] <-> Acetaldehyde [periplasm]

137. Acetaldehyde Reversible Transport, periplasmatic
   Acetaldehyde [periplasm] <-> Acetaldehyde [cytosol]

138. N-acetyl-D-glucosamine diffusion extracellular to periplasm
   N-acetyl-D-glucosamine [extracellular space] <-> N-acetyl-D-glucosamine [periplasm]

139. N-Acetyl-D-glucosamine transport via PEP:Pyr PTS, periplasmatic
   N-acetyl-D-glucosamine [periplasm] + Phosphoenolpyruvate [cytosol] -> N-acetyl-D-glucosamine 6-phosphate(2-) [cytosol] + Pyruvate [cytosol]

140. Acetaminophen glucuronide diffusion extracellular to periplasm
   Acetaminophen glucuronide [extracellular space] <-> Acetaminophen glucuronide [periplasm]

141. Glucuronate transport in via proton symport Acetaminophen glucuronide, periplasmatic
   Acetaminophen glucuronide [periplasm] + H+ [periplasm] -> Acetaminophen glucuronide [cytosol] + H+ [cytosol]

142. Acetaminophen Glucuronide diffusion extracellular to periplasm
   Acetaminophen Glucuronide [extracellular space] <-> Acetaminophen Glucuronide [periplasm]

143. Glucuronate transport in via proton symport Acetaminophen Glucuronide, periplasmatic
   Acetaminophen Glucuronide [periplasm] + H+ [periplasm] -> Acetaminophen Glucuronide [cytosol] + H+ [cytosol]

144. beta-glucuronidase reaction product export Acetaminophen, periplasmatic
   acetaminophen/ paracetamol [cytosol] -> acetaminophen/ paracetamol [periplasm]

145. acetaminophen/ paracetamol diffusion extracellular to periplasm
   acetaminophen/ paracetamol [extracellular space] <-> acetaminophen/ paracetamol [periplasm]

146. N-acetylneuraminate diffusion extracellular to periplasm
   N-acetylneuraminate [extracellular space] <-> N-acetylneuraminate [periplasm]

147. N-acetylneuraminic acid uptake via ABC transporter, periplasmatic
   N-acetylneuraminate [periplasm] + ATP [cytosol] + H2O [cytosol] -> N-acetylneuraminate [cytosol] + ADP [cytosol] + H+ [cytosol] + phosphate [cytosol]

148. Acetyl 4-Aminobenzoylglycine Glucuronide diffusion extracellular to periplasm
   Acetyl 4-Aminobenzoylglycine Glucuronide [extracellular space] <-> Acetyl 4-Aminobenzoylglycine Glucuronide [periplasm]

149. Glucuronate transport in via proton symport Acetyl 4-Aminobenzoylglycine Glucuronide, periplasmatic
   Acetyl 4-Aminobenzoylglycine Glucuronide [periplasm] + H+ [periplasm] -> Acetyl 4-Aminobenzoylglycine Glucuronide [cytosol] + H+ [cytosol]

150. beta-glucuronidase reaction product export Acetyl 4-Aminobenzoylglycine, periplasmatic
   Acetyl 4-Aminobenzoylglycine [cytosol] -> Acetyl 4-Aminobenzoylglycine [periplasm]

151. Acetyl 4-Aminobenzoylglycine diffusion extracellular to periplasm
   Acetyl 4-Aminobenzoylglycine [extracellular space] <-> Acetyl 4-Aminobenzoylglycine [periplasm]

152. acetate diffusion extracellular to periplasm
   Acetate [extracellular space] <-> Acetate [periplasm]

153. acetate transporter, periplasmatic
   Acetate [periplasm] <-> Acetate [cytosol]

154. Adenine diffusion extracellular to periplasm
   Adenine [extracellular space] <-> Adenine [periplasm]

155. Adenosine diffusion extracellular to periplasm
   Adenosine [extracellular space] <-> Adenosine [periplasm]

156. Adenosine Transport Cnt3, periplasmatic
   Adenosine [periplasm] + H+ [periplasm] <-> Adenosine [cytosol] + H+ [cytosol]

157. Adenosylcobalamin diffusion extracellular to periplasm
   Adenosylcobalamin [extracellular space] <-> Adenosylcobalamin [periplasm]

158. Adenosylcobalamin transport via ABC system, periplasmatic
   Adenosylcobalamin [periplasm] + ATP [cytosol] + H2O [cytosol] -> Adenosylcobalamin [cytosol] + ADP [cytosol] + H+ [cytosol] + phosphate [cytosol]

159. Release of B12 by SIMPle Diffusion, periplasmatic
   Adenosylcobalamin [cytosol] -> Adenosylcobalamin [periplasm]

160. 2-Oxoglutarate diffusion extracellular to periplasm
   2-Oxoglutarate [extracellular space] <-> 2-Oxoglutarate [periplasm]

161. 2-oxoglutarate reversible transport via symport, periplasmatic
   2-Oxoglutarate [periplasm] + H+ [periplasm] <-> 2-Oxoglutarate [cytosol] + H+ [cytosol]

162. L-alanyl-L-aspartate diffusion extracellular to periplasm
   L-alanyl-L-aspartate [extracellular space] <-> L-alanyl-L-aspartate [periplasm]

163. L-alanyl-L-aspartate transport via ABC system, periplasmatic
   L-alanyl-L-aspartate [periplasm] + ATP [cytosol] + H2O [cytosol] -> ADP [cytosol] + L-alanyl-L-aspartate [cytosol] + H+ [cytosol] + phosphate [cytosol]

164. L-alanyl-L-glutamine diffusion extracellular to periplasm
   L-alanyl-L-glutamine [extracellular space] <-> L-alanyl-L-glutamine [periplasm]

165. L-alanyl-L-glutamine transport via ABC system, periplasmatic
   L-alanyl-L-glutamine [periplasm] + ATP [cytosol] + H2O [cytosol] -> ADP [cytosol] + L-alanyl-L-glutamine [cytosol] + H+ [cytosol] + phosphate [cytosol]

166. L-alanyl-L-glutamate diffusion extracellular to periplasm
   L-alanyl-L-glutamate [extracellular space] <-> L-alanyl-L-glutamate [periplasm]

167. L-alanyl-L-glutamate transport via ABC system, periplasmatic
   L-alanyl-L-glutamate [periplasm] + ATP [cytosol] + H2O [cytosol] -> ADP [cytosol] + L-alanyl-L-glutamate [cytosol] + H+ [cytosol] + phosphate [cytosol]

168. L-alanylglycine diffusion extracellular to periplasm
   L-alanylglycine [extracellular space] <-> L-alanylglycine [periplasm]

169. L-alanylglycine transport via ABC system, periplasmatic
   L-alanylglycine [periplasm] + ATP [cytosol] + H2O [cytosol] -> ADP [cytosol] + L-alanylglycine [cytosol] + H+ [cytosol] + phosphate [cytosol]

170. L-alanyl-L-histidine diffusion extracellular to periplasm
   L-alanyl-L-histidine [extracellular space] <-> L-alanyl-L-histidine [periplasm]

171. L-alanyl-L-histidine transport via ABC system, periplasmatic
   L-alanyl-L-histidine [periplasm] + ATP [cytosol] + H2O [cytosol] -> ADP [cytosol] + L-alanyl-L-histidine [cytosol] + H+ [cytosol] + phosphate [cytosol]

172. L-alanyl-L-leucine diffusion extracellular to periplasm
   L-alanyl-L-leucine [extracellular space] <-> L-alanyl-L-leucine [periplasm]

173. L-alanyl-L-leucine transport via ABC system, periplasmatic
   L-alanyl-L-leucine [periplasm] + ATP [cytosol] + H2O [cytosol] -> ADP [cytosol] + L-alanyl-L-leucine [cytosol] + H+ [cytosol] + phosphate [cytosol]

174. L-alanyl-L-threonine diffusion extracellular to periplasm
   L-alanyl-L-threonine [extracellular space] <-> L-alanyl-L-threonine [periplasm]

175. L-alanyl-L-threonine transport via ABC system, periplasmatic
   L-alanyl-L-threonine [periplasm] + ATP [cytosol] + H2O [cytosol] -> ADP [cytosol] + L-alanyl-L-threonine [cytosol] + H+ [cytosol] + phosphate [cytosol]

176. D-alanine diffusion extracellular to periplasm
   D-alanine [extracellular space] <-> D-alanine [periplasm]

177. D-Alanine Transport via Proton Symport, periplasmatic
   D-alanine [periplasm] + H+ [periplasm] <-> D-alanine [cytosol] + H+ [cytosol]

178. L-alanine diffusion extracellular to periplasm
   L-alanine [extracellular space] <-> L-alanine [periplasm]

179. Transport of Alanine via Pat4, periplasmatic
   L-alanine [periplasm] <-> L-alanine [cytosol]

180. 4-Hydroxyalprazolam Glucuronide diffusion extracellular to periplasm
   4-Hydroxyalprazolam Glucuronide [extracellular space] <-> 4-Hydroxyalprazolam Glucuronide [periplasm]

181. Glucuronate transport in via proton symport 4-Hydroxyalprazolam Glucuronide, periplasmatic
   4-Hydroxyalprazolam Glucuronide [periplasm] + H+ [periplasm] -> 4-Hydroxyalprazolam Glucuronide [cytosol] + H+ [cytosol]

182. beta-glucuronidase reaction product export 4-Hydroxyalprazolam, periplasmatic
   4-Hydroxyalprazolam [cytosol] -> 4-Hydroxyalprazolam [periplasm]

183. 4-Hydroxyalprazolam diffusion extracellular to periplasm
   4-Hydroxyalprazolam [extracellular space] <-> 4-Hydroxyalprazolam [periplasm]

184. Alpha-Hydroxyalprazolam Glucuronide diffusion extracellular to periplasm
   Alpha-Hydroxyalprazolam Glucuronide [extracellular space] <-> Alpha-Hydroxyalprazolam Glucuronide [periplasm]

185. Glucuronate transport in via proton symport Alpha-Hydroxyalprazolam Glucuronide, periplasmatic
   Alpha-Hydroxyalprazolam Glucuronide [periplasm] + H+ [periplasm] -> Alpha-Hydroxyalprazolam Glucuronide [cytosol] + H+ [cytosol]

186. beta-glucuronidase reaction product export Alpha-Hydroxyalprazolam, periplasmatic
   Alpha-Hydroxyalprazolam [cytosol] -> Alpha-Hydroxyalprazolam [periplasm]

187. Alpha-Hydroxyalprazolam diffusion extracellular to periplasm
   Alpha-Hydroxyalprazolam [extracellular space] <-> Alpha-Hydroxyalprazolam [periplasm]

188. Desmethylalfentanil Glucuronide (AM14 Glucuronide) diffusion extracellular to periplasm
   Desmethylalfentanil Glucuronide (AM14 Glucuronide) [extracellular space] <-> Desmethylalfentanil Glucuronide (AM14 Glucuronide) [periplasm]

189. Glucuronate transport in via proton symport Desmethylalfentanil Glucuronide (AM14 Glucuronide), periplasmatic
   Desmethylalfentanil Glucuronide (AM14 Glucuronide) [periplasm] + H+ [periplasm] -> Desmethylalfentanil Glucuronide (AM14 Glucuronide) [cytosol] + H+ [cytosol]

190. beta-glucuronidase reaction product export Desmethylalfentanil (AM14), periplasmatic
   Desmethylalfentanil (AM14) [cytosol] -> Desmethylalfentanil (AM14) [periplasm]

191. Desmethylalfentanil (AM14) diffusion extracellular to periplasm
   Desmethylalfentanil (AM14) [extracellular space] <-> Desmethylalfentanil (AM14) [periplasm]

192. beta-glucuronidase reaction product export AM1c (cyclosporine), periplasmatic
   AM1c (cyclosporine) [cytosol] -> AM1c (cyclosporine) [periplasm]

193. AM1c (cyclosporine) diffusion extracellular to periplasm
   AM1c (cyclosporine) [extracellular space] <-> AM1c (cyclosporine) [periplasm]

194. AM1c-glucuronide (cyclosporine) diffusion extracellular to periplasm
   AM1c-glucuronide (cyclosporine) [extracellular space] <-> AM1c-glucuronide (cyclosporine) [periplasm]

195. Glucuronate transport in via proton symport AM1c-glucuronide (cyclosporine), periplasmatic
   AM1c-glucuronide (cyclosporine) [periplasm] + H+ [periplasm] -> AM1c-glucuronide (cyclosporine) [cytosol] + H+ [cytosol]